Lysine biosynthesis in Streptococcus pyogenes serotype M5 (strain Manfredo)
Subsystem of Path2Models BMID000000141236, a genome-scale metabolic model of Streptococcus pyogenes serotype M5 (strain Manfredo). It holds 2 reactions and 2 genes.
The model assigns no subsystems; reactions are grouped by the KEGG pathway of their KEGG reaction, so a group may be only a fragment of its pathway. Arrows are two-way because the pipeline did not curate directions.

reaction | equation | compartment | EC | gene rule | PMID
MNXR5251_i: UDP-N-acetylmuramoyl-L-alanyl-D-glutamyl-meso-2,6-diaminoheptanedioate:D-alanyl-D-alanine ligase(ADP-forming) | H(+) + UDP-N-acetylmuramoyl-L-alanyl-D-glutamyl-6-carboxy-L-lysyl-D-alanyl-D-alanine + ADP + phosphate <=> UDP-N-acetylmuramoyl-L-alanyl-D-gamma-glutamyl-meso-2,6-diaminoheptanedioate(4-) + ATP + D-alanyl-D-alanine | intracellular | 6.3.2.10, 6.3.2.15 | SpyM50703 | -
MNXR5186_i: UDP-N-acetylmuramoyl-L-alanyl-D-glutamate:(L)-meso-2,6-diaminoheptanedioate gamma-ligase (ADP-forming) | H(+) + UDP-N-acetylmuramoyl-L-alanyl-D-gamma-glutamyl-meso-2,6-diaminoheptanedioate(4-) + ADP + phosphate <=> ATP + meso-2,6-diaminopimelic acid dizwitterion + UDP-N-acetylmuramoyl-L-alanyl-D-glutamate(4-) | intracellular | 6.3.2.13 | SpyM50999 | -